AGORA2 Bacteroides sp 14 A: Tyrosine metabolism
Organism: Bacteroides sp 14 A
3 reactions and 6 genes.

1. prephenate dehydrogenase, EC 1.3.1.12
   Nicotinamide adenine dinucleotide + Prephenate => 3-(4-hydroxyphenyl)pyruvate + Carbon dioxide + Nicotinamide adenine dinucleotide - reduced  (cytosol)
   Genes: K429_RS0102325
   MetaNetX MNXR4402

2. Tyrosine Transaminase, EC 2.6.1.1, 2.6.1.5, 2.6.1.57, 2.6.1.9
   2-Oxoglutarate + L-tyrosine <=> 3-(4-hydroxyphenyl)pyruvate + L-glutamate  (cytosol)
   Genes: (K429_RS0124450 or K429_RS0102335 or K429_RS0127355 or K429_RS0101530) or K429_RS0102335 or (unknown gene and K429_RS0106445)
   KEGG R00734; MetaNetX MNXR105000

3. PrephenateNADP+ oxidoreductase(decarboxylating), EC 1.3.1.13
   Nicotinamide adenine dinucleotide phosphate + Prephenate => 3-(4-hydroxyphenyl)pyruvate + Carbon dioxide + Nicotinamide adenine dinucleotide phosphate - reduced  (cytosol)
   Genes: K429_RS0102325
   MetaNetX MNXR4403